One subsystem of AGORA2 Escherichia coli 99 1805, a genome-scale metabolic model of Escherichia coli 99 1805, version 2.01: 6 reactions and 2 genes.

reaction | equation | compartment | EC | gene rule | PMID
7-alpha-hydroxysteroid dehydrogenase | Cholate + NAD+ <=> 3alpha,12alpha-Dihydroxy-7-oxo-5beta-cholanate + H+ + NADH | cytosol | - | - | -
7-alpha hydroxysteroid dehydrogenase, NAD+ dependent, cholate specific, periplasmatic | Cholate [periplasm] + NAD+ [cytosol] <=> 3alpha,12alpha-Dihydroxy-7-oxo-5beta-cholanate [periplasm] + H+ [cytosol] + NADH [cytosol] | several | - | - | -
7-alpha hydroxysteroid dehydrogenase, NAD+ dependent, chenodeoxycholate specific, periplasmatic | chenodeoxycholate [periplasm] + NAD+ [cytosol] <=> 7-Dehydrochenodeoxycholate [periplasm] + H+ [cytosol] + NADH [cytosol] | several | - | - | -
Glycodeoxycholate hydrolysis by bile salt hydrolase (EC 3.5.1.24), periplasmatic | Glycodeoxycholic Acid + H2O => deoxycholic acid + Glycine + H+ | periplasm | - | - | -
rxn03289 | 3alpha,7alpha,12alpha,24-Tetrahydroxy-5beta-cholestanoyl-CoA + NAD+ <=> 3alpha,7alpha,12alpha-trihydroxy-24-oxo-5beta-cholestan-26-oyl-CoA(4-) + H+ + NADH | cytosol | - | BC69_RS14420 or BC69_RS22765 | -
Taurodeoxycholate hydrolysis by bile salt hydrolase (EC 3.5.1.24), periplasmatic | H2O + Taurodeoxycholic acid => deoxycholic acid + Taurine | periplasm | - | - | -

Subsystem: Bile acid metabolism